Microbial metabolism in diverse environments - Actinobacillus lignieresii (part 2 of 2)
KEGG pathway alig01120
Organism: Actinobacillus lignieresii (Prokaryotes > Bacteria > other Gammaproteobacteria > Actinobacillus)
Genes are placed on KEGG's reference pathway by orthology. The organism may not use every step.

## Further reactions
* L-Glutamate <=> L-Glutamyl-tRNA(Glu). tRNA(Glu) + L-Glutamate + ATP <=> L-Glutamyl-tRNA(Glu) + Diphosphate + AMP (R05578, EC 6.1.1.17). Catalysed by glutamyl-tRNA synthetase: gltX (NCTC10568_01583).
* L-Glutamyl-tRNA(Glu) <=> (S)-4-Amino-5-oxopentanoate. L-Glutamyl-tRNA(Glu) + NADPH + H+ <=> (S)-4-Amino-5-oxopentanoate + tRNA(Glu) + NADP+ (R04109, EC 1.2.1.70). Catalysed by glutamyl-tRNA reductase: hemA (NCTC10568_01115).
* (S)-4-Amino-5-oxopentanoate <=> 5-Aminolevulinate. 5-Aminolevulinate <=> (S)-4-Amino-5-oxopentanoate (R02272, EC 5.4.3.8). Catalysed by glutamate-1-semialdehyde 2,1-aminomutase: hemL (NCTC10568_01910).
* 5-Aminolevulinate <=> Porphobilinogen. 2 5-Aminolevulinate <=> Porphobilinogen + 2 H2O (R00036, EC 4.2.1.24). Catalysed by porphobilinogen synthase: hemB (NCTC10568_02384).
* Porphobilinogen <=> Hydroxymethylbilane. 4 Porphobilinogen + H2O <=> Hydroxymethylbilane + 4 Ammonia (R00084, EC 2.5.1.61). Catalysed by hydroxymethylbilane synthase: hemC (NCTC10568_00291).
* Hydroxymethylbilane <=> Uroporphyrinogen III. Hydroxymethylbilane <=> Uroporphyrinogen III + H2O (R03165, EC 4.2.1.75). Catalysed by uroporphyrinogen-III synthase: hemD (NCTC10568_00292).
* Uroporphyrinogen III <=> Precorrin 2. 2 S-Adenosyl-L-methionine + Uroporphyrinogen III <=> 2 S-Adenosyl-L-homocysteine + Precorrin 2 (R03194, EC 2.1.1.107). Catalysed by uroporphyrin-III C-methyltransferase / precorrin-2 dehydrogenase / sirohydrochlorin ferrochelatase: cysG (NCTC10568_02233); uroporphyrin-III C-methyltransferase: hemX (NCTC10568_00293).
* Precorrin 2 <=> Sirohydrochlorin. Precorrin 2 + NAD+ <=> Sirohydrochlorin + NADH + H+ (R03947, EC 1.3.1.76). Catalysed by uroporphyrin-III C-methyltransferase / precorrin-2 dehydrogenase / sirohydrochlorin ferrochelatase: cysG.
* 3-Phospho-D-glycerate <=> 3-Phosphonooxypyruvate. 3-Phospho-D-glycerate + NAD+ <=> 3-Phosphonooxypyruvate + NADH + H+ (R01513, EC 1.1.1.95). Catalysed by D-3-phosphoglycerate dehydrogenase / 2-oxoglutarate reductase: serA (NCTC10568_01775).
* Glycerone phosphate <=> Methylglyoxal. Glycerone phosphate <=> Methylglyoxal + Orthophosphate (R01016, EC 4.2.3.3). Catalysed by methylglyoxal synthase: mgsA (NCTC10568_01834).
* D-Ribose 5-phosphate <=> 5-Phospho-alpha-D-ribose 1-diphosphate. ATP + D-Ribose 5-phosphate <=> AMP + 5-Phospho-alpha-D-ribose 1-diphosphate (R01049, EC 2.7.6.1). Catalysed by ribose-phosphate pyrophosphokinase: prsA (NCTC10568_00581).
* Glutaconyl-1-CoA <=> Crotonoyl-CoA. Glutaconyl-1-CoA <=> Crotonoyl-CoA + CO2 (R03028, EC 1.3.8.6, 7.2.4.5). Catalysed by carboxybiotin decarboxylase: oadB (NCTC10568_01712).
* L-Serine <=> O-Acetyl-L-serine. L-Serine + Acetyl-CoA <=> O-Acetyl-L-serine + CoA (R00586, EC 2.3.1.30). Catalysed by serine O-acetyltransferase: cysE (NCTC10568_01794).
* Hydrogen sulfide + O-Acetyl-L-serine <=> Acetate + L-Cysteine. O-Acetyl-L-serine + Hydrogen sulfide <=> L-Cysteine + Acetate (R00897, EC 2.5.1.47). Catalysed by cysteine synthase: cysK (NCTC10568_01293).
* L-Serine <=> 5,10-Methylenetetrahydromethanopterin. L-Serine + 5,6,7,8-Tetrahydromethanopterin <=> 5,10-Methylenetetrahydromethanopterin + Glycine + H2O (R09099, EC 2.1.2.1). Catalysed by glycine hydroxymethyltransferase: glyA.
* 2-Phospho-D-glycerate <=> 3-Phospho-D-glycerate (R01518, EC 5.4.2.11). Catalysed by 2,3-bisphosphoglycerate-dependent phosphoglycerate mutase: gpmA (NCTC10568_00516).
* alpha-D-Glucose 6-phosphate <=> beta-D-Fructose 6-phosphate (R02740, EC 5.3.1.9). Catalysed by glucose-6-phosphate isomerase: pgi.
* 4-Hydroxybenzoate <=> Phenol. 4-Hydroxybenzoate <=> Phenol + CO2 (R01238, EC 4.1.1.61). Catalysed by flavin prenyltransferase: ubiX (NCTC10568_00702).
* Formate <=> CO2. Formate + NAD+ <=> H+ + CO2 + NADH (R00519, EC 1.17.1.9). Catalysed by formate dehydrogenase iron-sulfur subunit: fdnH (NCTC10568_00399); formate dehydrogenase subunit gamma: fdnI (NCTC10568_00398).
* S-(Hydroxymethyl)glutathione <=> S-Formylglutathione. S-(Hydroxymethyl)glutathione + NAD+ <=> S-Formylglutathione + NADH + H+ (R06983, EC 1.1.1.284). Catalysed by S-(hydroxymethyl)glutathione dehydrogenase / alcohol dehydrogenase: adh1 (NCTC10568_01510).
* S-Formylglutathione <=> Formate. S-Formylglutathione + H2O <=> Formate + Glutathione (R00527, EC 3.1.2.12). Catalysed by S-formylglutathione hydrolase: yeiG (NCTC10568_01508).
* D-Gluconic acid <=> 6-Phospho-D-gluconate. ATP + D-Gluconic acid <=> ADP + 6-Phospho-D-gluconate (R01737, EC 2.7.1.12). Catalysed by gluconokinase: gntK (NCTC10568_02031).
* 2-Dehydro-3-deoxy-D-gluconate <=> (4S)-4,6-Dihydroxy-2,5-dioxohexanoate. 2-Dehydro-3-deoxy-D-gluconate + NAD+ <=> (4S)-4,6-Dihydroxy-2,5-dioxohexanoate + NADH + H+ (R01542, EC 1.1.1.127). Catalysed by 2-dehydro-3-deoxy-D-gluconate 5-dehydrogenase: kduD (NCTC10568_00279).
* L-Aspartate 4-semialdehyde <=> (2S,4S)-4-Hydroxy-2,3,4,5-tetrahydrodipicolinate. L-Aspartate 4-semialdehyde + Pyruvate <=> (2S,4S)-4-Hydroxy-2,3,4,5-tetrahydrodipicolinate + H2O (R10147, EC 4.3.3.7). Catalysed by 4-hydroxy-tetrahydrodipicolinate synthase: dapA (NCTC10568_00392).
* L-2,4-Diaminobutanoate <=> 1,3-Diaminopropane. L-2,4-Diaminobutanoate <=> 1,3-Diaminopropane + CO2 (R07650, EC 4.1.1.86). Catalysed by L-2,4-diaminobutyrate decarboxylase: ddc (NCTC10568_02370).
* 3-Hydroxypimeloyl-CoA <=> 3-Oxopimeloyl-CoA. 3-Hydroxypimeloyl-CoA + NAD+ <=> 3-Oxopimeloyl-CoA + NADH + H+ (R05305, EC 1.1.1.35). Catalysed by 3-hydroxyacyl-CoA dehydrogenase / enoyl-CoA hydratase / 3-hydroxybutyryl-CoA epimerase: fadJ.
* 3-Oxopimeloyl-CoA <=> Glutaryl-CoA. 3-Oxopimeloyl-CoA + CoA <=> Glutaryl-CoA + Acetyl-CoA (R05586, EC 2.3.1.16). Catalysed by acetyl-CoA acyltransferase: fadI.
* 5-Hydroxyisourate <=> 5-Hydroxy-2-oxo-4-ureido-2,5-dihydro-1H-imidazole-5-carboxylate. 5-Hydroxyisourate + H2O <=> 5-Hydroxy-2-oxo-4-ureido-2,5-dihydro-1H-imidazole-5-carboxylate (R06601, EC 3.5.2.17). Catalysed by 5-hydroxyisourate hydrolase: hiuH (NCTC10568_00535).
* Urea <=> HCO3- + Ammonia. Urea + 2 H2O <=> HCO3- + 2 Ammonia (R13420, EC 3.5.1.5). Catalysed by urease subunit alpha: ureC (NCTC10568_01978); urease subunit beta: ureB (NCTC10568_01979); urease subunit gamma: ureA (NCTC10568_01980).
* Ammonia <=> L-Glutamine. ATP + L-Glutamate + Ammonia <=> ADP + Orthophosphate + L-Glutamine (R00253, EC 6.3.1.2). Catalysed by glutamine synthetase: glnA (NCTC10568_02336).
* Dimethyl sulfide <=> Dimethyl sulfoxide. Dimethyl sulfide + Menaquinone + H2O <=> Dimethyl sulfoxide + Menaquinol (R09501, EC 1.8.5.3). Catalysed by anaerobic dimethyl sulfoxide reductase subunit B: dmsB (NCTC10568_02040); anaerobic dimethyl sulfoxide reductase subunit C: dmsC (NCTC10568_02041).
* 3'-Phosphoadenylyl sulfate <=> Adenylyl sulfate. 3'-Phosphoadenylyl sulfate + H2O <=> Adenylyl sulfate + Orthophosphate (R00508, EC 3.1.3.7). Catalysed by 3'(2'), 5'-bisphosphate nucleotidase: cysQ (NCTC10568_01625).
* O-Succinyl-L-homoserine + Hydrogen sulfide <=> L-Homocysteine + Succinate (R01288, EC 2.5.1.48). Catalysed by cystathionine gamma-synthase: metB (NCTC10568_00757).
* Hydrogen sulfide <=> Polysulfide. n Hydrogen sulfide + n Quinone <=> Polysulfide + n Hydroquinone (R10152, EC 1.8.5.4). Catalysed by sulfide:quinone oxidoreductase: NCTC10568_01024.
* Thiosulfate <=> Sulfite. Thiosulfate + Cyanide ion <=> Sulfite + Thiocyanate (R01931, EC 2.8.1.1). Catalysed by thiosulfate sulfurtransferase: pspE_1 (NCTC10568_00089); thiosulfate sulfurtransferase: pspE_2 (NCTC10568_01598).
* Carbamoyl phosphate <=> Ammonia + CO2. ATP + Ammonia + HCO3- <=> ADP + Carbamoyl phosphate + H2O (R00150, EC 2.7.2.2). Catalysed by carbamate kinase: arcC (NCTC10568_01632).
* D-Glucose 1-phosphate <=> UDP-glucose. UTP + D-Glucose 1-phosphate <=> Diphosphate + UDP-glucose (R00289, EC 2.7.7.9). Catalysed by UTP--glucose-1-phosphate uridylyltransferase: galU (NCTC10568_00791).
* O-Phospho-L-serine <=> L-Serine. O-Phospho-L-serine + H2O <=> L-Serine + Orthophosphate (R00582, EC 3.1.3.3). Catalysed by phosphoserine phosphatase: serB (NCTC10568_01532).
* (R)-Lactate <=> Pyruvate. (R)-Lactate + NAD+ <=> Pyruvate + NADH + H+ (R00704, EC 1.1.1.28). Catalysed by D-lactate dehydrogenase (quinone): dld (NCTC10568_00749).
* Ethanol <=> Acetaldehyde. Ethanol + NADP+ <=> Acetaldehyde + NADPH + H+ (R00746, EC 1.1.1.2). Catalysed by alcohol dehydrogenase (NADP+): adhC2 (NCTC10568_02393).
* Ethanol <=> Acetaldehyde. Ethanol + NAD+ <=> Acetaldehyde + NADH + H+ (R00754, EC 1.1.1.1). Catalysed by S-(hydroxymethyl)glutathione dehydrogenase / alcohol dehydrogenase: adh1; acetaldehyde dehydrogenase / alcohol dehydrogenase: adh2_1, adh2_2; alcohol dehydrogenase, propanol-preferring: adh3 (NCTC10568_02355).
* D-Fructose 1-phosphate <=> Glycerone phosphate. D-Fructose 1-phosphate <=> Glycerone phosphate + D-Glyceraldehyde (R02568, EC 4.1.2.13). Catalysed by fructose-bisphosphate aldolase, class II: fbaA.
* alpha-D-Glucose <=> beta-D-Glucose (R01602, EC 5.1.3.3). Catalysed by aldose 1-epimerase: galM (NCTC10568_00308).
* Butanal <=> Butanoyl-CoA. Butanal + CoA + NAD+ <=> Butanoyl-CoA + NADH + H+ (R01172, EC 1.2.1.10). Catalysed by acetaldehyde dehydrogenase / alcohol dehydrogenase: adh2_1, adh2_2.
* Benzoyl phosphate <=> Benzoate. Benzoyl phosphate + H2O <=> Benzoate + Orthophosphate (R01421, EC 3.6.1.7). Catalysed by acylphosphatase: yccX (NCTC10568_00167).
* Pyridoxamine <=> Pyridoxal. Pyridoxamine + H2O + Oxygen <=> Pyridoxal + Ammonia + Hydrogen peroxide (R01710, EC 1.4.3.5). Catalysed by pyridoxamine 5'-phosphate oxidase: pdxH (NCTC10568_02407).
* Pyridoxine <=> Pyridoxal. Pyridoxine + Oxygen <=> Pyridoxal + Hydrogen peroxide (R01711, EC 1.4.3.5). Catalysed by pyridoxamine 5'-phosphate oxidase: pdxH.
* L-Homoserine <=> O-Phospho-L-homoserine. ATP + L-Homoserine <=> ADP + O-Phospho-L-homoserine (R01771, EC 2.7.1.39). Catalysed by homoserine kinase: thrB (NCTC10568_01292).
* O-Phospho-L-homoserine <=> L-Threonine. O-Phospho-L-homoserine + H2O <=> L-Threonine + Orthophosphate (R01466, EC 4.2.3.1). Catalysed by threonine synthase: thrC_1 (NCTC10568_01267), thrC_2 (NCTC10568_01833).
* L-Homoserine <=> L-Aspartate 4-semialdehyde. L-Homoserine + NAD+ <=> L-Aspartate 4-semialdehyde + NADH + H+ (R01773, EC 1.1.1.3). Catalysed by bifunctional aspartokinase / homoserine dehydrogenase 1: thrA.
* L-Homoserine <=> L-Aspartate 4-semialdehyde. L-Homoserine + NADP+ <=> L-Aspartate 4-semialdehyde + NADPH + H+ (R01775, EC 1.1.1.3). Catalysed by bifunctional aspartokinase / homoserine dehydrogenase 1: thrA.
* L-Homoserine <=> O-Succinyl-L-homoserine. Succinyl-CoA + L-Homoserine <=> CoA + O-Succinyl-L-homoserine (R01777, EC 2.3.1.46). Catalysed by homoserine O-acetyltransferase/O-succinyltransferase: metX (NCTC10568_01076).
* (S)-Lactaldehyde <=> (S)-Lactate. (S)-Lactaldehyde + NAD+ + H2O <=> (S)-Lactate + NADH + H+ (R01446, EC 1.2.1.22). Catalysed by lactaldehyde dehydrogenase / glycolaldehyde dehydrogenase: aldA_1.
* Trimethylamine N-oxide <=> Trimethylamine. Trimethylamine + 2 Ferricytochrome c + H2O <=> Trimethylamine N-oxide + 2 Ferrocytochrome c + 2 H+ (R02560, EC 1.7.2.3). Catalysed by trimethylamine-N-oxide reductase (cytochrome c): torA (NCTC10568_02175); trimethylamine-N-oxide reductase (cytochrome c): torZ_2 (NCTC10568_00748).
* 4-Hydroxyphenylacetate <=> 3,4-Dihydroxyphenylacetate. 4-Hydroxyphenylacetate + Oxygen + NADH + H+ <=> 3,4-Dihydroxyphenylacetate + NAD+ + H2O (R02698, EC 1.14.14.9). Catalysed by flavin reductase (NADH): hpaC (NCTC10568_01672).
* N-Succinyl-LL-2,6-diaminoheptanedioate <=> LL-2,6-Diaminoheptanedioate. N-Succinyl-LL-2,6-diaminoheptanedioate + H2O <=> Succinate + LL-2,6-Diaminoheptanedioate (R02734, EC 3.5.1.18). Catalysed by succinyl-diaminopimelate desuccinylase: dapE (NCTC10568_02269).
* LL-2,6-Diaminoheptanedioate <=> meso-2,6-Diaminoheptanedioate (R02735, EC 5.1.1.7). Catalysed by diaminopimelate epimerase: dapF (NCTC10568_01873).
* meso-2,6-Diaminoheptanedioate <=> L-Lysine. meso-2,6-Diaminoheptanedioate <=> L-Lysine + CO2 (R00451, EC 4.1.1.20). Catalysed by diaminopimelate decarboxylase: lysA (NCTC10568_01866).
* L-Fucose <=> L-Fuculose (R03163, EC 5.3.1.25, 5.3.1.3). Catalysed by L-fucose/D-arabinose isomerase: fucI (NCTC10568_02052).
* L-Fuculose <=> L-Fuculose 1-phosphate. ATP + L-Fuculose <=> ADP + L-Fuculose 1-phosphate (R03241, EC 2.7.1.51). Catalysed by L-fuculokinase: fucK (NCTC10568_02053).
* L-Fuculose 1-phosphate <=> (S)-Lactaldehyde + Glycerone phosphate. L-Fuculose 1-phosphate <=> Glycerone phosphate + (S)-Lactaldehyde (R02262, EC 4.1.2.17). Catalysed by L-fuculose-phosphate aldolase: fucA_2 (NCTC10568_02056).
* D-Fructose <=> D-Fructose 1-phosphate. Protein N(pi)-phospho-L-histidine + D-Fructose <=> Protein histidine + D-Fructose 1-phosphate (R03232, EC 2.7.1.202). Catalysed by fructose PTS system EIIBC or EIIC component: fruA (NCTC10568_01180).
* 2-Carboxy-2,5-dihydro-5-oxofuran-2-acetate <=> 3-Carboxy-cis,cis-muconate (R03307, EC 5.5.1.2). Catalysed by 3-carboxy-cis,cis-muconate cycloisomerase: argH_1 (NCTC10568_00404).
* 7-Methyl-3-oxo-6-octenoyl-CoA <=> 5-Methylhex-4-enoyl-CoA + Acetyl-CoA. 7-Methyl-3-oxo-6-octenoyl-CoA + CoA <=> 5-Methylhex-4-enoyl-CoA + Acetyl-CoA (R08091, EC 2.3.1.16). Catalysed by acetyl-CoA acyltransferase: fadI.
* (2E)-5-Methylhexa-2,4-dienoyl-CoA <=> 3-Hydroxy-5-methylhex-4-enoyl-CoA. (2E)-5-Methylhexa-2,4-dienoyl-CoA + H2O <=> 3-Hydroxy-5-methylhex-4-enoyl-CoA (R08093, EC 4.2.1.17). Catalysed by 3-hydroxyacyl-CoA dehydrogenase / enoyl-CoA hydratase / 3-hydroxybutyryl-CoA epimerase: fadJ.
* 3-Hydroxy-5-methylhex-4-enoyl-CoA <=> 5-Methyl-3-oxo-4-hexenoyl-CoA. 3-Hydroxy-5-methylhex-4-enoyl-CoA + NAD+ <=> 5-Methyl-3-oxo-4-hexenoyl-CoA + NADH + H+ (R08094, EC 1.1.1.35). Catalysed by 3-hydroxyacyl-CoA dehydrogenase / enoyl-CoA hydratase / 3-hydroxybutyryl-CoA epimerase: fadJ.
* 5-Methyl-3-oxo-4-hexenoyl-CoA <=> 3-Methylcrotonyl-CoA. 5-Methyl-3-oxo-4-hexenoyl-CoA + CoA <=> 3-Methylcrotonyl-CoA + Acetyl-CoA (R08095, EC 2.3.1.16). Catalysed by acetyl-CoA acyltransferase: fadI.
* O-Phospho-L-serine <=> 3-Phosphonooxypyruvate. O-Phospho-L-serine + 2-Oxoglutarate <=> 3-Phosphonooxypyruvate + L-Glutamate (R04173, EC 2.6.1.52). Catalysed by phosphoserine aminotransferase: serC (NCTC10568_00732).
* 2,3,4,5-Tetrahydrodipicolinate <=> (2S,4S)-4-Hydroxy-2,3,4,5-tetrahydrodipicolinate. 2,3,4,5-Tetrahydrodipicolinate + NAD+ + H2O <=> (2S,4S)-4-Hydroxy-2,3,4,5-tetrahydrodipicolinate + NADH + H+ (R04198, EC 1.17.1.8). Catalysed by 4-hydroxy-tetrahydrodipicolinate reductase: dapB (NCTC10568_00756).
* 2,3,4,5-Tetrahydrodipicolinate <=> (2S,4S)-4-Hydroxy-2,3,4,5-tetrahydrodipicolinate. 2,3,4,5-Tetrahydrodipicolinate + NADP+ + H2O <=> (2S,4S)-4-Hydroxy-2,3,4,5-tetrahydrodipicolinate + NADPH + H+ (R04199, EC 1.17.1.8). Catalysed by 4-hydroxy-tetrahydrodipicolinate reductase: dapB.
* 2,3,4,5-Tetrahydrodipicolinate <=> N-Succinyl-2-L-amino-6-oxoheptanedioate. Succinyl-CoA + 2,3,4,5-Tetrahydrodipicolinate + H2O <=> CoA + N-Succinyl-2-L-amino-6-oxoheptanedioate (R04365, EC 2.3.1.117). Catalysed by 2,3,4,5-tetrahydropyridine-2,6-dicarboxylate N-succinyltransferase: dapD (NCTC10568_02258).
* N-Succinyl-LL-2,6-diaminoheptanedioate <=> N-Succinyl-2-L-amino-6-oxoheptanedioate. N-Succinyl-LL-2,6-diaminoheptanedioate + 2-Oxoglutarate <=> N-Succinyl-2-L-amino-6-oxoheptanedioate + L-Glutamate (R04475, EC 2.6.1.17). Catalysed by acetylornithine/N-succinyldiaminopimelate aminotransferase: argD2_1 (NCTC10568_01299), argD2_2 (NCTC10568_01300).
* Chloroacetaldehyde <=> Chloroacetic acid. Chloroacetaldehyde + NAD+ + H2O <=> Chloroacetic acid + NADH + H+ (R05286, EC 1.2.1.3). Catalysed by aldehyde dehydrogenase (NAD+): aldA_2.
* trans-3-Chloro-2-propene-1-ol <=> trans-3-Chloroallyl aldehyde. trans-3-Chloro-2-propene-1-ol + NAD+ <=> trans-3-Chloroallyl aldehyde + NADH + H+ (R05233, EC 1.1.1.1). Catalysed by S-(hydroxymethyl)glutathione dehydrogenase / alcohol dehydrogenase: adh1; acetaldehyde dehydrogenase / alcohol dehydrogenase: adh2_1, adh2_2; alcohol dehydrogenase, propanol-preferring: adh3.
* trans-3-Chloroallyl aldehyde <=> trans-3-Chloroacrylic acid. trans-3-Chloroallyl aldehyde + H2O <=> trans-3-Chloroacrylic acid + 2 H+ (R05237, EC 1.2.1.3). Catalysed by aldehyde dehydrogenase (NAD+): aldA_2.
* cis-3-Chloro-2-propene-1-ol <=> cis-3-Chloroallyl aldehyde. cis-3-Chloro-2-propene-1-ol + NAD+ <=> cis-3-Chloroallyl aldehyde + NADH + H+ (R05234, EC 1.1.1.1). Catalysed by S-(hydroxymethyl)glutathione dehydrogenase / alcohol dehydrogenase: adh1; acetaldehyde dehydrogenase / alcohol dehydrogenase: adh2_1, adh2_2; alcohol dehydrogenase, propanol-preferring: adh3.
* cis-3-Chloroallyl aldehyde <=> cis-3-Chloroacrylic acid. cis-3-Chloroallyl aldehyde + H2O <=> cis-3-Chloroacrylic acid + 2 H+ (R05238, EC 1.2.1.3). Catalysed by aldehyde dehydrogenase (NAD+): aldA_2.
* Benzoylacetyl-CoA <=> Benzoyl-CoA. Benzoylacetyl-CoA + CoA <=> Benzoyl-CoA + Acetyl-CoA (R05506, EC 2.3.1.16). Catalysed by acetyl-CoA acyltransferase: fadI.
* 1-Hydroxymethylnaphthalene <=> 1-Naphthaldehyde. 1-Hydroxymethylnaphthalene + NAD+ <=> 1-Naphthaldehyde + NADH + H+ (R06917, EC 1.1.1.1). Catalysed by S-(hydroxymethyl)glutathione dehydrogenase / alcohol dehydrogenase: adh1; acetaldehyde dehydrogenase / alcohol dehydrogenase: adh2_1, adh2_2; alcohol dehydrogenase, propanol-preferring: adh3.
* (2-Naphthyl)methanol <=> 2-Naphthaldehyde. (2-Naphthyl)methanol + NAD+ <=> 2-Naphthaldehyde + NADH + H+ (R06927, EC 1.1.1.1). Catalysed by S-(hydroxymethyl)glutathione dehydrogenase / alcohol dehydrogenase: adh1; acetaldehyde dehydrogenase / alcohol dehydrogenase: adh2_1, adh2_2; alcohol dehydrogenase, propanol-preferring: adh3.
* 2,4-Diamino-6-nitrotoluene <=> 2,4-Diamino-6-hydroxylaminotoluene (R08034, EC 1.12.99.6). Catalysed by hydrogenase large subunit: hyaB (NCTC10568_01650); hydrogenase small subunit: hyaA (NCTC10568_01647).
* 3,24-Dioxocholest-4-en-26-oyl-CoA <=> 3-Oxochol-4-en-24-oyl-CoA. 3,24-Dioxocholest-4-en-26-oyl-CoA + CoA <=> 3-Oxochol-4-en-24-oyl-CoA + Propanoyl-CoA (R13467, EC 2.3.1.16). Catalysed by acetyl-CoA acyltransferase: fadI.
* 3,22-Dioxochol-4-en-24-oyl-CoA <=> 3-Oxopregnene-20-carboxyl-CoA. 3,22-Dioxochol-4-en-24-oyl-CoA + CoA <=> 3-Oxopregnene-20-carboxyl-CoA + Acetyl-CoA (R13471, EC 2.3.1.16). Catalysed by acetyl-CoA acyltransferase: fadI.
* 3-[(3aS,4S,5R,7aS)-5-Hydroxy-7a-methyl-1-oxooctahydro-1H-inden-4-yl]-3-oxopropanoyl-CoA <=> (3aS,4S,5R,7aS)-5-Hydroxy-7a-methyl-1-oxooctahydro-1H-indene-4-carboxyl-CoA + Acetyl-CoA. 3-[(3aS,4S,5R,7aS)-5-Hydroxy-7a-methyl-1-oxooctahydro-1H-inden-4-yl]-3-oxopropanoyl-CoA + CoA <=> (3aS,4S,5R,7aS)-5-Hydroxy-7a-methyl-1-oxooctahydro-1H-indene-4-carboxyl-CoA + Acetyl-CoA (R13479, EC 2.3.1.16). Catalysed by acetyl-CoA acyltransferase: fadI.
* 9-Carboxy-6-methyl-3,7-dioxononanoyl-CoA <=> 7-Carboxy-4-methyl-5-oxoheptanoyl-CoA. 9-Carboxy-6-methyl-3,7-dioxononanoyl-CoA + CoA <=> 7-Carboxy-4-methyl-5-oxoheptanoyl-CoA + Acetyl-CoA (R13483, EC 2.3.1.16). Catalysed by acetyl-CoA acyltransferase: fadI.

## Other genes on the map
* kduI (NCTC10568_00273): 4-deoxy-L-threo-5-hexosulose-uronate ketol-isomerase [K01815; EC 5.3.1.17]
* fucU (NCTC10568_02054): fucose operon FucU protein [K02431; EC 5.1.3.29]
* torC2 (NCTC10568_02176): cytochrome c-type protein [K03532]
* torD (NCTC10568_02174): chaperone protein TorD [K03533]
* fdx2 (NCTC10568_00368): ferredoxin [K04755]
* torY (NCTC10568_00745): cytochrome c-type protein TorY [K07821]

## Modules complete in this genome
* Pentose phosphate pathway (Pentose phosphate cycle) (M00004)
* Pentose phosphate pathway, oxidative phase, glucose-6P => ribulose-5P (M00006)
* Pentose phosphate pathway, non-oxidative phase, fructose-6P => ribose-5P (M00007)
* Ascorbate degradation, ascorbate => D-xylulose-5P (M00550)
* Phosphate acetyltransferase-acetate kinase pathway, acetyl-CoA => acetate (M00579)
* CAM (Crassulacean acid metabolism), dark (M00168)
